Organism: Mus musculus
Category: Metabolite Pathway / Metabolic
Propagated by homology from PW042260

## Reactions among these elements
1. Dihydroxyacetone phosphate + NADH => Glycerol 3-phosphate + NAD; enzyme: Glycerol-3-phosphate dehydrogenase [NAD(+)], cytoplasmic (Gpd1)
2. Isoheneicosanoyl-CoA + Glycerol 3-phosphate => Coenzyme A + LysoPA(i-21:0/0:0); enzyme: Glycerol-3-phosphate acyltransferase (Gpam)
3. LysoPA(i-21:0/0:0) + Isohexadecanoyl-CoA => Coenzyme A + PA(i-21:0/i-16:0); enzyme: 1-Acyl-sn-glycerol-3-phosphate acyltransferase (Agpat2)
4. PA(i-21:0/i-16:0) + Water => DG(i-21:0/i-16:0/0:0) + Phosphate; enzyme: Phosphatidate phosphatase (Lpin1)
5. DG(i-21:0/i-16:0/0:0) + Heneicosanoyl-CoA => TG(i-21:0/i-16:0/21:0) + Coenzyme A; enzyme: Diacylglycerol O-acyltransferase

## Proteins
Glycerol-3-phosphate dehydrogenase [NAD(+)], cytoplasmic (Gpd1, P13707)

## Metabolites
Coenzyme A; DG(i-21:0/i-16:0/0:0); Dihydroxyacetone phosphate; Glycerol 3-phosphate; Heneicosanoyl-CoA; Hydrogen Ion; Isoheneicosanoyl-CoA; Isohexadecanoyl-CoA; LysoPA(i-21:0/0:0); NAD; NADH; PA(i-21:0/i-16:0); Phosphate; TG(i-21:0/i-16:0/21:0); Water

## Description
A triglyceride (TG, triacylglycerol, TAG, or triacylglyceride) is an ester derived from glycerol and three fatty acids. Triglycerides are the main constituents of body fat in humans and other animals, as well as vegetable fat. They are also present in the blood to enable the bidirectional transference of adipose fat and blood glucose from the liver, and are a major component of human skin oils. (Wikipedia) De novo biosynthesis of triglycerides is also known as the phosphatidic acid pathway, and it is mainly associated with the liver and adipose tissue. All membrane-localized enzymes are coloured dark green in the image. First, dihydroxyacetone phosphate (or glycerone phosphate) from glycolysis is used by the cytosolic enzyme glycerol-3-phosphate dehydrogenase [NAD(+)] to synthesize sn-glycerol 3-phosphate. Second, the mitochondrial outer membrane enzyme glycerol-3-phosphate acyltransferase esterifies an acyl-group to the sn-1 position of sn-glycerol 3-phosphate to form 1-acyl-sn-glycerol 3-phosphate (lysophosphatidic acid or LPA). The next three steps are localized to the endoplasmic reticulum membrane. The enzyme 1-acyl-sn-glycerol-3-phosphate acyltransferase converts LPA into phosphatidic acid (1,2-diacyl-sn-glycerol 3-phosphate) by esterifying an acyl-group to the sn-2 position of the glycerol backbone. Next, magnesium-dependent phosphatidate phosphatase catalyzes the conversion of phosphatidic acid into diacylglycerol. Last, the enzyme diacylglycerol O-acyltransferase synthesizes triacylglycerol from diacylglycerol and a fatty acyl-CoA.

## References
PMID 3027100, PMID 3755721, PMID 3015943, PMID 1721057, PMID 16682971, PMID 16141072, PMID 9299423, PMID 14656967, PMID 15367102, PMID 11792863, PMID 11138012, PMID 9789033

Pathway: De Novo Triacylglycerol Biosynthesis TG(i-21:0/i-16:0/21:0) (SMP0148559, PW150228)